One subsystem of bin6.mdl (vicru93/Community-scale-metabolic-modelling-in-AD), a genome-scale metabolic model of an organism or community that the file does not name: 8 reactions and 16 genes.
The model file names no subsystems; reactions are grouped by the subsystem or pathway that their identifiers have in BiGG, VMH, KEGG or MetaCyc, so a group may be only a fragment of its pathway.

1. (S)-methylmalonyl-CoA carboxy-lyase (propanoyl-CoA-forming), EC 4.1.1.41, 4.1.1.94, 7.2.4.3
   H+ + D-methylmalonyl-CoA -> CO2 + Propionyl-CoA  (cytosol)
   Genes: bin6.fa_assembly.RAST.CDS.2190 and bin6.fa_assembly.RAST.CDS.2192
   Rhea 21399; KEGG R00923; MetaNetX MNXR101656

2. propanoyl-CoA:phosphate propanoyltransferase, EC 2.3.1.222, 2.3.1.-, 2.3.1.8
   Phosphate + Propionyl-CoA <-> CoA + Propionyl phosphate  (cytosol)
   Genes: bin6.fa_assembly.RAST.CDS.3118 and bin6.fa_assembly.RAST.CDS.3118_mRNA
   Rhea 28047, 28049; KEGG R00921; MetaNetX MNXR102416

3. glycerone-phosphate phosphate-lyase (methylglyoxal-forming), EC 4.2.3.3
   Glycerone-phosphate -> Phosphate + 2-Oxopropanal  (cytosol)
   Genes: bin6.fa_assembly.RAST.CDS.3013_mRNA and bin6.fa_assembly.RAST.CDS.3013
   Rhea 17940, 17938; KEGG R01016; MetaNetX MNXR101551

4. aldose reductase (methylglyoxal), EC 1.1.1.-
   NADPH + H+ + 2-Oxopropanal <-> NADP + Acetol  (cytosol)
   Genes: bin6.fa_assembly.RAST.CDS.2979_mRNA and bin6.fa_assembly.RAST.CDS.2979
   Rhea 27989, 27988; KEGG R02528; MetaNetX MNXR95788

5. Propionyladenylate:CoA propionyltransferase, EC 6.2.1.17, 6.2.1.1
   CoA + Propionyladenylate -> AMP + H+ + Propionyl-CoA  (cytosol)
   Genes: bin6.fa_assembly.RAST.CDS.711_mRNA and bin6.fa_assembly.RAST.CDS.711 and bin6.fa_assembly.RAST.CDS.677_mRNA and bin6.fa_assembly.RAST.CDS.677
   KEGG R00926; MetaNetX MNXR138680

6. Propane-1,3-diol:NAD+ 1-oxidoreductase, EC 1.1.1.1, 1.1.1.202
   NADH + H+ + Propanal <-> NAD + Optal  (cytosol)
   Genes: bin6.fa_assembly.RAST.CDS.3116_mRNA and bin6.fa_assembly.RAST.CDS.3116
   Rhea 50707; KEGG R02377; MetaNetX MNXR95727

7. 2-oxobutanoate:ferredoxin 2-oxidoreductase (CoA-propanoylating), EC 1.2.7.2, 1.2.7.1
   CoA + 2-Oxobutyrate + 2 Oxidizedferredoxin -> CO2 + H+ + Propionyl-CoA + 2 Reducedferredoxin  (cytosol)
   Genes: bin6.fa_assembly.RAST.CDS.2424 and bin6.fa_assembly.RAST.CDS.2424_mRNA
   KEGG R01199; MetaNetX MNXR106860

8. 1-aminocyclopropane-1-carboxylate aminohydrolase (isomerizing), EC 4.1.99.4, 3.5.99.7
   NH3 + 2-Oxobutyrate -> 1-Aminocyclopropane-1-carboxylate + H2O  (cytosol)
   Rhea 16936, 16934; KEGG R00997; MetaNetX MNXR95217

Subsystem: Propanoate metabolism